# Cardiolipin Biosynthesis CL(i-13:0/i-17:0/a-21:0/i-12:0) (SMP0058584, PW059509)

Organism: Homo sapiens
Category: Disease

## Description
Cardiolipin (CL) is an important component of the inner mitochondrial membrane where it constitutes about 20% of the total lipid composition. It is essential for the optimal function of numerous enzymes that are involved in mitochondrial energy metabolism. (Wikipedia) Cardiolipin biosynthesis occurs mainly in the mitochondria, but there also exists an alternative synthesis route for CDP-diacylglycerol that takes place in the endoplasmic reticulum. This second route may supplement this pathway. All membrane-localized enzymes are coloured dark green in the image. First, dihydroxyacetone phosphate (or glycerone phosphate) from glycolysis is used by the cytosolic enzyme glycerol-3-phosphate dehydrogenase [NAD(+)] to synthesize sn-glycerol 3-phosphate. Second, the mitochondrial outer membrane enzyme glycerol-3-phosphate acyltransferase esterifies an acyl-group to the sn-1 position of sn-glycerol 3-phosphate to form 1-acyl-sn-glycerol 3-phosphate (lysophosphatidic acid or LPA). Third, the enzyme 1-acyl-sn-glycerol-3-phosphate acyltransferase converts LPA into phosphatidic acid (PA or 1,2-diacyl-sn-glycerol 3-phosphate) by esterifying an acyl-group to the sn-2 position of the glycerol backbone. PA is then transferred to the inner mitochondrial membrane to continue cardiolipin synthesis. Fourth, magnesium-dependent phosphatidate cytidylyltransferase catalyzes the conversion of PA into CDP-diacylglycerol. Fifth, CDP-diacylglycerol--glycerol-3-phosphate 3-phosphatidyltransferase synthesizes phosphatidylglycerophosphate (PGP). Sixth, phosphatidylglycerophosphatase and protein-tyrosine phosphatase dephosphorylates PGP to form phosphatidylglycerol (PG). Last, cardiolipin synthase catalyzes the synthesis of cardiolipin by transferring a phosphatidyl group from a second CDP-diacylglycerol to PG. It requires a divalent metal cation cofactor. Newly synthesized cardiolipins undergo remodeling, a process carried out by the enzyme tafazzin. A mutated tafazzin gene disrupts this post-synthetic remodeling and causes Barth syndrome (BTHS), an X-linked human disease (PMID: 16973164). BTHS patients seem to lack acyl specificity and consequently, many potential cardiolipin species can exist (PMID: 16226238).

## Reactions
1. NADH + Dihydroxyacetone phosphate + Hydrogen Ion => NAD + Glycerol 3-phosphate; catalyst: Glycerol-3-phosphate dehydrogenase [NAD(+)], cytoplasmic (GPD1)
2. Isotridecanoyl-CoA + Glycerol 3-phosphate => Coenzyme A + LPA(i-13:0/0:0); catalyst: Glycerol-3-phosphate acyltransferase 1, mitochondrial (GPAM)
3. LPA(i-13:0/0:0) + Isoheptadecanoyl-CoA => Coenzyme A + PA(i-13:0/i-17:0); catalyst: 1-acyl-sn-glycerol-3-phosphate acyltransferase epsilon (AGPAT5)
4. Cytidine triphosphate + PA(i-13:0/i-17:0) => CDP-DG(i-13:0/i-17:0) + Pyrophosphate; catalyst: Phosphatidate cytidylyltransferase 2 (CDS2); EC 2.7.7.41
5. CDP-DG(i-13:0/i-17:0) + Glycerol 3-phosphate => Cytidine monophosphate + PGP(i-13:0/i-17:0); catalyst: CDP-diacylglycerol--glycerol-3-phosphate 3-phosphatidyltransferase, mitochondrial (PGS1); EC 2.7.8.5
6. Water + PGP(i-13:0/i-17:0) => PG(i-13:0/i-17:0) + Phosphate; catalyst: Phosphatidylglycerophosphatase and protein-tyrosine phosphatase 1 (PTPMT1)
7. PG(i-13:0/i-17:0) + CDP-DG(a-21:0/i-12:0) => Cytidine monophosphate + CL(i-13:0/i-17:0/a-21:0/i-12:0); catalyst: Cardiolipin synthase (CRLS1)

## Linked pathways
Glycolysis via Dihydroxyacetone phosphate

## Proteins
Phosphatidate cytidylyltransferase 2 (CDS2, O95674); Cardiolipin synthase (CRLS1, Q9UJA2); CDP-diacylglycerol--glycerol-3-phosphate 3-phosphatidyltransferase, mitochondrial (PGS1, Q32NB8); Glycerol-3-phosphate acyltransferase 1, mitochondrial (GPAM, Q9HCL2); Glycerol-3-phosphate dehydrogenase [NAD(+)], cytoplasmic (GPD1, P21695); Phosphatidylglycerophosphatase and protein-tyrosine phosphatase 1 (PTPMT1, Q8WUK0); 1-acyl-sn-glycerol-3-phosphate acyltransferase epsilon (AGPAT5, Q9NUQ2)

## Metabolites
CDP-DG(a-21:0/i-12:0); CDP-DG(i-13:0/i-17:0); CL(i-13:0/i-17:0/a-21:0/i-12:0); Coenzyme A; Cytidine monophosphate; Cytidine triphosphate; Dihydroxyacetone phosphate; Glycerol 3-phosphate; Hydrogen Ion; Isoheptadecanoyl-CoA; Isotridecanoyl-CoA; LPA(i-13:0/0:0); NAD; NADH; PA(i-13:0/i-17:0); PG(i-13:0/i-17:0); PGP(i-13:0/i-17:0); Phosphate; Pyrophosphate; Water

## References
PMID 16678169, PMID 21173190, PMID 22409430, PMID 18238778, PMID 16460752, PMID 24549054, PMID 7772607, PMID 14702039, PMID 17974005